# Microbial metabolism in diverse environments - Streptococcus intermedius B196
KEGG pathway sib01120
Organism: Streptococcus intermedius B196 (Prokaryotes > Bacteria > Bacilli > Streptococcus)
Derived from the reference map by orthology, which does not show that the pathway is active here.
Class: Pathway map

Pentose phosphate pathway, oxidative phase, glucose-6P => ribulose-5P (module M00006, complete in this genome)
(1) beta-D-Glucose 6-phosphate <=> D-Glucono-1,5-lactone 6-phosphate. beta-D-Glucose 6-phosphate + NADP+ <=> D-Glucono-1,5-lactone 6-phosphate + NADPH + H+ (R02736, EC 1.1.1.363, 1.1.1.49). Catalysed by glucose-6-phosphate 1-dehydrogenase: zwf (SIR_0593). Alternatively: beta-D-Glucose 6-phosphate + NAD+ <=> D-Glucono-1,5-lactone 6-phosphate + NADH + H+ (R10907, EC 1.1.1.363). Catalysed by glucose-6-phosphate 1-dehydrogenase: zwf.
(2) D-Glucono-1,5-lactone 6-phosphate <=> 6-Phospho-D-gluconate. D-Glucono-1,5-lactone 6-phosphate + H2O <=> 6-Phospho-D-gluconate (R02035, EC 3.1.1.31). Catalysed by 6-phosphogluconolactonase: SIR_1094.
(3) 6-Phospho-D-gluconate <=> D-Ribulose 5-phosphate. 6-Phospho-D-gluconate + NADP+ <=> D-Ribulose 5-phosphate + CO2 + NADPH + H+ (R01528, EC 1.1.1.44). Catalysed by 6-phosphogluconate dehydrogenase: gnd (SIR_0347). Alternatively: 6-Phospho-D-gluconate + NAD+ <=> D-Ribulose 5-phosphate + CO2 + NADH + H+ (R10221, EC 1.1.1.343). Catalysed by 6-phosphogluconate dehydrogenase: gnd.

Ascorbate degradation, ascorbate => D-xylulose-5P (module M00550, complete in this genome)
(1) Ascorbate <=> L-Ascorbate 6-phosphate. Protein N(pi)-phospho-L-histidine + Ascorbate <=> Protein histidine + L-Ascorbate 6-phosphate (R07671, EC 2.7.1.194). Catalysed by ascorbate PTS system EIIA or EIIAB component: ptxA (SIR_1656); ascorbate PTS system EIIB component: SIR_1657; ascorbate PTS system EIIC component: sgaT (SIR_1658).
(2) L-Ascorbate 6-phosphate <=> 3-Dehydro-L-gulonate 6-phosphate. L-Ascorbate 6-phosphate + H2O <=> 3-Dehydro-L-gulonate 6-phosphate (R07677, EC 3.1.1.-). Catalysed by L-ascorbate 6-phosphate lactonase: SIR_1651.
(3) 3-Dehydro-L-gulonate 6-phosphate <=> L-Xylulose 5-phosphate. 3-Dehydro-L-gulonate 6-phosphate + H+ <=> L-Xylulose 5-phosphate + CO2 (R07125, EC 4.1.1.85). Catalysed by 3-dehydro-L-gulonate-6-phosphate decarboxylase: ulaD (SIR_1655).
(4) L-Xylulose 5-phosphate <=> L-Ribulose 5-phosphate. L-Ribulose 5-phosphate <=> L-Xylulose 5-phosphate (R03244, EC 5.1.3.22). Catalysed by L-ribulose-5-phosphate 3-epimerase: sga (SIR_1654).
(5) L-Ribulose 5-phosphate <=> D-Xylulose 5-phosphate (R05850, EC 5.1.3.4). Catalysed by L-ribulose-5-phosphate 4-epimerase: araD (SIR_1653).

Phosphate acetyltransferase-acetate kinase pathway, acetyl-CoA => acetate (module M00579, complete in this genome)
(1) Acetyl-CoA <=> Acetyl phosphate. Acetyl-CoA + Orthophosphate <=> CoA + Acetyl phosphate (R00230, EC 2.3.1.8). Catalysed by phosphate acetyltransferase: pta (SIR_0570).
(2) Acetyl phosphate <=> Acetate. ATP + Acetate <=> ADP + Acetyl phosphate (R00315, EC 2.7.2.1). Catalysed by acetate kinase: ackA (SIR_1661).

Pentose phosphate pathway (Pentose phosphate cycle) (module M00004, partly present)
(1) beta-D-Glucose 6-phosphate <=> D-Glucono-1,5-lactone 6-phosphate. Reaction R02736 (zwf), as in step 1 of module M00006. Alternatively: Reaction R10907 (zwf), as in step 1 of module M00006.
(2) D-Glucono-1,5-lactone 6-phosphate <=> 6-Phospho-D-gluconate. Reaction R02035 (SIR_1094), as in step 2 of module M00006.
(3) 6-Phospho-D-gluconate <=> D-Ribulose 5-phosphate. Reaction R01528 (gnd), as in step 3 of module M00006. Alternatively: Reaction R10221 (gnd), as in step 3 of module M00006.
(4) D-Ribulose 5-phosphate <=> D-Xylulose 5-phosphate (R01529, EC 5.1.3.1). Catalysed by ribulose-phosphate 3-epimerase: rpe (SIR_0204).
(5) From the product of step 3: D-Ribulose 5-phosphate <=> D-Ribose 5-phosphate. D-Ribose 5-phosphate <=> D-Ribulose 5-phosphate (R01056, EC 5.3.1.6). Catalysed by ribose 5-phosphate isomerase A: rpiA (SIR_1021).
(6) D-Ribose 5-phosphate + D-Xylulose 5-phosphate <=> Sedoheptulose 7-phosphate + D-Glyceraldehyde 3-phosphate. Sedoheptulose 7-phosphate + D-Glyceraldehyde 3-phosphate <=> D-Ribose 5-phosphate + D-Xylulose 5-phosphate (R01641, EC 2.2.1.1). Catalysed by transketolase: tkt (SIR_1650).
(7) Sedoheptulose 7-phosphate + D-Glyceraldehyde 3-phosphate <=> D-Erythrose 4-phosphate + D-Fructose 6-phosphate. Reaction R08575. No gene is listed for this step.
(8) D-Erythrose 4-phosphate + D-Xylulose 5-phosphate <=> D-Fructose 6-phosphate + D-Glyceraldehyde 3-phosphate. D-Fructose 6-phosphate + D-Glyceraldehyde 3-phosphate <=> D-Erythrose 4-phosphate + D-Xylulose 5-phosphate (R01067, EC 2.2.1.1). Catalysed by transketolase: tkt.
(9) D-Fructose 6-phosphate <=> alpha-D-Glucose 6-phosphate. alpha-D-Glucose 6-phosphate <=> D-Fructose 6-phosphate (R13199, EC 5.3.1.9). Catalysed by glucose-6-phosphate isomerase: pgi (SIR_0155).
(10) alpha-D-Glucose 6-phosphate <=> beta-D-Glucose 6-phosphate (R02739, EC 5.3.1.9). Catalysed by glucose-6-phosphate isomerase: pgi.

Reductive pentose phosphate cycle (Calvin cycle) (module M00165, partly present)
(1) CO2 + D-Ribulose 1,5-bisphosphate <=> 3-Phospho-D-glycerate. Reaction R00024. No gene is listed for this step.
(2) 3-Phospho-D-glycerate <=> 3-Phospho-D-glyceroyl phosphate. ATP + 3-Phospho-D-glycerate <=> ADP + 3-Phospho-D-glyceroyl phosphate (R01512, EC 2.7.2.3). Catalysed by phosphoglycerate kinase: pgk (SIR_1676).
(3) 3-Phospho-D-glyceroyl phosphate <=> D-Glyceraldehyde 3-phosphate. D-Glyceraldehyde 3-phosphate + Orthophosphate + NAD+ <=> 3-Phospho-D-glyceroyl phosphate + NADH + H+ (R01061, EC 1.2.1.12). Catalysed by glyceraldehyde 3-phosphate dehydrogenase (phosphorylating): gap (SIR_0213).
(4) D-Glyceraldehyde 3-phosphate <=> Glycerone phosphate (R01015, EC 5.3.1.1). Catalysed by triosephosphate isomerase (TIM): tpiA (SIR_1026), SIR_1893.
(5) D-Glyceraldehyde 3-phosphate + Glycerone phosphate <=> D-Fructose 1,6-bisphosphate. D-Fructose 1,6-bisphosphate <=> Glycerone phosphate + D-Glyceraldehyde 3-phosphate (R01068, EC 4.1.2.13). Catalysed by fructose-bisphosphate aldolase, class II: fba (SIR_1382).
(6) D-Fructose 1,6-bisphosphate <=> D-Fructose 6-phosphate. D-Fructose 1,6-bisphosphate + H2O <=> D-Fructose 6-phosphate + Orthophosphate (R00762, EC 3.1.3.11). Catalysed by fructose-1,6-bisphosphatase III: SIR_0917.
(7) D-Fructose 6-phosphate + D-Glyceraldehyde 3-phosphate <=> D-Erythrose 4-phosphate + D-Xylulose 5-phosphate. Reaction R01067 (tkt), as in step 8 of module M00004.
(8) D-Erythrose 4-phosphate + Glycerone phosphate <=> Sedoheptulose 1,7-bisphosphate. Sedoheptulose 1,7-bisphosphate <=> Glycerone phosphate + D-Erythrose 4-phosphate (R01829, EC 4.1.2.13). Catalysed by fructose-bisphosphate aldolase, class II: fba.
(9) From the product of step 7: D-Erythrose 4-phosphate + D-Fructose 6-phosphate <=> Sedoheptulose 7-phosphate + D-Glyceraldehyde 3-phosphate. Reaction R08575. No gene is listed for this step.
(10) From the product of step 8: Sedoheptulose 1,7-bisphosphate <=> Sedoheptulose 7-phosphate. Reaction R01845. No gene is listed for this step.
(11) Sedoheptulose 7-phosphate + D-Glyceraldehyde 3-phosphate <=> D-Ribose 5-phosphate + D-Xylulose 5-phosphate. Reaction R01641 (tkt), as in step 6 of module M00004.
(12) D-Ribose 5-phosphate <=> D-Ribulose 5-phosphate. Reaction R01056 (rpiA), as in step 5 of module M00004.
(13) From the product of step 11: D-Xylulose 5-phosphate <=> D-Ribulose 5-phosphate. Reaction R01529 (rpe), as in step 4 of module M00004.
(14) D-Ribulose 5-phosphate <=> D-Ribulose 1,5-bisphosphate. Reaction R01523. No gene is listed for this step.

Semi-phosphorylative Entner-Doudoroff pathway, gluconate => glycerate-3P (module M00308, partly present)
(1) D-Gluconic acid <=> 2-Dehydro-3-deoxy-D-gluconate. Reaction R01538. No gene is listed for this step.
(2) 2-Dehydro-3-deoxy-D-gluconate <=> 2-Dehydro-3-deoxy-6-phospho-D-gluconate. ATP + 2-Dehydro-3-deoxy-D-gluconate <=> ADP + 2-Dehydro-3-deoxy-6-phospho-D-gluconate (R01541, EC 2.7.1.45). Catalysed by 2-dehydro-3-deoxygluconokinase: SIR_1544.
(3) 2-Dehydro-3-deoxy-6-phospho-D-gluconate <=> D-Glyceraldehyde 3-phosphate + Pyruvate (R05605, EC 4.1.2.14). Catalysed by 2-dehydro-3-deoxyphosphogluconate aldolase / (4S)-4-hydroxy-2-oxoglutarate aldolase: SIR_1545.
(4) D-Glyceraldehyde 3-phosphate <=> 3-Phospho-D-glyceroyl phosphate. Reaction R01061 (gap), as in step 3 of module M00165.
(5) 3-Phospho-D-glyceroyl phosphate <=> 3-Phospho-D-glycerate. Reaction R01512 (pgk), as in step 2 of module M00165.

C4-dicarboxylic acid cycle, phosphoenolpyruvate carboxykinase type (module M00170, partly present)
(1) Phosphoenolpyruvate <=> Oxaloacetate. Orthophosphate + Oxaloacetate <=> H2O + Phosphoenolpyruvate + CO2 (R00345, EC 4.1.1.31). Catalysed by phosphoenolpyruvate carboxylase: ppc (SIR_1030).
(2) Oxaloacetate <=> L-Aspartate. Reaction R00355. No gene is listed for this step.
(3) L-Aspartate <=> Oxaloacetate. Reaction R00355. No gene is listed for this step.
(4) Oxaloacetate <=> Phosphoenolpyruvate. ATP + Oxaloacetate <=> ADP + Phosphoenolpyruvate + CO2 (R00341, EC 4.1.1.49). Catalysed by phosphoenolpyruvate carboxykinase (ATP): pckA (SIR_1242).

Further reactions
Acetyl-CoA <=> Malonyl-CoA. ATP + Acetyl-CoA + HCO3- <=> ADP + Orthophosphate + Malonyl-CoA (R00742, EC 6.4.1.2). Catalysed by acetyl-CoA carboxylase, biotin carboxylase subunit: accC (SIR_1433); acetyl-CoA carboxylase carboxyl transferase subunit alpha: accA (SIR_1431); acetyl-CoA carboxylase carboxyl transferase subunit beta: accD (SIR_1432); acetyl-CoA carboxylase biotin carboxyl carrier protein: accB (SIR_1435).
2-Hydroxymuconate <=> gamma-Oxalocrotonate (R03966, EC 5.3.2.6). Catalysed by 4-oxalocrotonate tautomerase: xylH (SIR_0785).
Acetaldehyde <=> Acetyl-CoA. Acetaldehyde + CoA + NAD+ <=> Acetyl-CoA + NADH + H+ (R00228, EC 1.2.1.10). Catalysed by acetaldehyde dehydrogenase / alcohol dehydrogenase: adhE (SIR_0086).
2-Hydroxy-5-methyl-cis,cis-muconate <=> 2-Oxo-5-methyl-cis-muconate (R05389, EC 5.3.2.6). Catalysed by 4-oxalocrotonate tautomerase: xylH.
Pyruvate <=> Phosphoenolpyruvate. ATP + Pyruvate + Orthophosphate <=> AMP + Phosphoenolpyruvate + Diphosphate (R00206, EC 2.7.9.1). Catalysed by pyruvate, orthophosphate dikinase: ppdK (SIR_0920).
2-Oxoglutarate <=> L-Glutamate. L-Glutamate + NADP+ + H2O <=> 2-Oxoglutarate + Ammonia + NADPH + H+ (R00248, EC 1.4.1.4). Catalysed by glutamate dehydrogenase (NADP+): gdhA (SIR_0263).
L-Lysine <=> D-Lysine (R00460, EC 5.1.1.10). Catalysed by amino-acid racemase: SIR_0065.
Glycine <=> L-Serine. 5,10-Methylenetetrahydrofolate + Glycine + H2O <=> Tetrahydrofolate + L-Serine (R00945, EC 2.1.2.1). Catalysed by glycine hydroxymethyltransferase: glyA (SIR_0780).
D-Glycerate <=> 2-Phospho-D-glycerate. D-Glycerate + ATP <=> 2-Phospho-D-glycerate + ADP (R08572, EC 2.7.1.165). Catalysed by glycerate 2-kinase: SIR_0621.
2-Phospho-D-glycerate <=> Phosphoenolpyruvate. 2-Phospho-D-glycerate <=> Phosphoenolpyruvate + H2O (R00658, EC 4.2.1.11). Catalysed by enolase 1/2/3: eno (SIR_0832).
Formate + Tetrahydrofolate <=> 10-Formyltetrahydrofolate. Tetrahydrofolate + Formate + ATP <=> ADP + Orthophosphate + 10-Formyltetrahydrofolate (R00943, EC 6.3.4.3). Catalysed by formate--tetrahydrofolate ligase: fhs (SIR_0579).
10-Formyltetrahydrofolate <=> 5,10-Methenyltetrahydrofolate. 5,10-Methenyltetrahydrofolate + H2O <=> 10-Formyltetrahydrofolate + H+ (R01655, EC 3.5.4.9). Catalysed by methylenetetrahydrofolate dehydrogenase (NADP+) / methenyltetrahydrofolate cyclohydrolase: folD (SIR_0403).
5,10-Methenyltetrahydrofolate <=> 5,10-Methylenetetrahydrofolate. 5,10-Methylenetetrahydrofolate + NADP+ <=> 5,10-Methenyltetrahydrofolate + NADPH (R01220, EC 1.5.1.5). Catalysed by methylenetetrahydrofolate dehydrogenase (NADP+) / methenyltetrahydrofolate cyclohydrolase: folD.
L-Aspartate <=> 4-Phospho-L-aspartate. ATP + L-Aspartate <=> ADP + 4-Phospho-L-aspartate (R00480, EC 2.7.2.4). Catalysed by aspartate kinase: lysC (SIR_1444).
4-Phospho-L-aspartate <=> L-Aspartate 4-semialdehyde. L-Aspartate 4-semialdehyde + Orthophosphate + NADP+ <=> 4-Phospho-L-aspartate + NADPH + H+ (R02291, EC 1.2.1.11). Catalysed by aspartate-semialdehyde dehydrogenase: asd (SIR_0643).
D-Fructose 6-phosphate <=> D-Fructose 1,6-bisphosphate. ATP + D-Fructose 6-phosphate <=> ADP + D-Fructose 1,6-bisphosphate (R00756, EC 2.7.1.11). Catalysed by 6-phosphofructokinase 1: pfkA (SIR_0534).
Pyruvate <=> Phosphoenolpyruvate. ATP + Pyruvate <=> ADP + Phosphoenolpyruvate (R00200, EC 2.7.1.40). Catalysed by pyruvate kinase: pyk (SIR_0535).
Pyruvate <=> Acetyl-CoA. Acetyl-CoA + Formate <=> CoA + Pyruvate (R00212, EC 2.3.1.54). Catalysed by formate C-acetyltransferase: pfl (SIR_0247).
D-Ribose 5-phosphate <=> 5-Phospho-alpha-D-ribose 1-diphosphate. ATP + D-Ribose 5-phosphate <=> AMP + 5-Phospho-alpha-D-ribose 1-diphosphate (R01049, EC 2.7.6.1). Catalysed by ribose-phosphate pyrophosphokinase: prs1 (SIR_0041), SIR_0565.
L-Serine <=> O-Acetyl-L-serine. L-Serine + Acetyl-CoA <=> O-Acetyl-L-serine + CoA (R00586, EC 2.3.1.30). Catalysed by serine O-acetyltransferase: cysE (SIR_1584).
Hydrogen sulfide + O-Acetyl-L-serine <=> Acetate + L-Cysteine. O-Acetyl-L-serine + Hydrogen sulfide <=> L-Cysteine + Acetate (R00897, EC 2.5.1.47). Catalysed by cysteine synthase: cysK (SIR_1271).
L-Serine <=> 5,10-Methylenetetrahydromethanopterin. L-Serine + 5,6,7,8-Tetrahydromethanopterin <=> 5,10-Methylenetetrahydromethanopterin + Glycine + H2O (R09099, EC 2.1.2.1). Catalysed by glycine hydroxymethyltransferase: glyA.
2-Phospho-D-glycerate <=> 3-Phospho-D-glycerate (R01518, EC 5.4.2.11). Catalysed by 2,3-bisphosphoglycerate-dependent phosphoglycerate mutase: gpmA (SIR_0426), gpm (SIR_1767).
alpha-D-Glucose 6-phosphate <=> beta-D-Fructose 6-phosphate (R02740, EC 5.3.1.9). Catalysed by glucose-6-phosphate isomerase: pgi.
L-Aspartate 4-semialdehyde <=> (2S,4S)-4-Hydroxy-2,3,4,5-tetrahydrodipicolinate. L-Aspartate 4-semialdehyde + Pyruvate <=> (2S,4S)-4-Hydroxy-2,3,4,5-tetrahydrodipicolinate + H2O (R10147, EC 4.3.3.7). Catalysed by 4-hydroxy-tetrahydrodipicolinate synthase: dapA (SIR_0644).
Ammonia <=> L-Glutamine. ATP + L-Glutamate + Ammonia <=> ADP + Orthophosphate + L-Glutamine (R00253, EC 6.3.1.2). Catalysed by glutamine synthetase: glnA (SIR_1671).
3'-Phosphoadenylyl sulfate <=> Adenylyl sulfate. 3'-Phosphoadenylyl sulfate + H2O <=> Adenylyl sulfate + Orthophosphate (R00508, EC 3.1.3.7). Catalysed by bifunctional oligoribonuclease and PAP phosphatase NrnA: SIR_0457.
Carbamoyl phosphate <=> Ammonia + CO2. ATP + Ammonia + HCO3- <=> ADP + Carbamoyl phosphate + H2O (R00150, EC 2.7.2.2). Catalysed by carbamate kinase: arcC (SIR_1135).
D-Glucose 1-phosphate <=> UDP-glucose. UTP + D-Glucose 1-phosphate <=> Diphosphate + UDP-glucose (R00289, EC 2.7.7.9). Catalysed by UTP--glucose-1-phosphate uridylyltransferase: galU (SIR_1692).
O-Phospho-L-serine <=> L-Serine. O-Phospho-L-serine + H2O <=> L-Serine + Orthophosphate (R00582, EC 3.1.3.3). Catalysed by phosphoserine phosphatase: serB (SIR_0620).
Ethanol <=> Acetaldehyde. Ethanol + NAD+ <=> Acetaldehyde + NADH + H+ (R00754, EC 1.1.1.1). Catalysed by acetaldehyde dehydrogenase / alcohol dehydrogenase: adhE; alcohol dehydrogenase, propanol-preferring: adhP (SIR_1424).
D-Fructose 1-phosphate <=> Glycerone phosphate. D-Fructose 1-phosphate <=> Glycerone phosphate + D-Glyceraldehyde (R02568, EC 4.1.2.13). Catalysed by fructose-bisphosphate aldolase, class II: fba.
alpha-D-Glucose <=> beta-D-Glucose (R01602, EC 5.1.3.3). Catalysed by aldose 1-epimerase: galM (SIR_0076).
beta-D-Glucose <=> beta-D-Glucose 6-phosphate. ATP + beta-D-Glucose <=> ADP + beta-D-Glucose 6-phosphate (R01600, EC 2.7.1.2). Catalysed by glucokinase: glcK (SIR_0864).
alpha-D-Glucose <=> alpha-D-Glucose 6-phosphate. ATP + alpha-D-Glucose <=> ADP + alpha-D-Glucose 6-phosphate (R01786, EC 2.7.1.2). Catalysed by glucokinase: glcK.
D-Glucose 1-phosphate <=> alpha-D-Glucose 6-phosphate (R00959, EC 5.4.2.2). Catalysed by phosphoglucomutase: SIR_0506, pgm (SIR_0574).
Butanal <=> Butanoyl-CoA. Butanal + CoA + NAD+ <=> Butanoyl-CoA + NADH + H+ (R01172, EC 1.2.1.10). Catalysed by acetaldehyde dehydrogenase / alcohol dehydrogenase: adhE.
Benzoyl phosphate <=> Benzoate. Benzoyl phosphate + H2O <=> Benzoate + Orthophosphate (R01421, EC 3.6.1.7). Catalysed by acylphosphatase: acyP (SIR_0367).
L-Homoserine <=> O-Phospho-L-homoserine. ATP + L-Homoserine <=> ADP + O-Phospho-L-homoserine (R01771, EC 2.7.1.39). Catalysed by homoserine kinase: thrB (SIR_0676).
O-Phospho-L-homoserine <=> L-Threonine. O-Phospho-L-homoserine + H2O <=> L-Threonine + Orthophosphate (R01466, EC 4.2.3.1). Catalysed by threonine synthase: thrC (SIR_0109).
L-Homoserine <=> L-Aspartate 4-semialdehyde. L-Homoserine + NAD+ <=> L-Aspartate 4-semialdehyde + NADH + H+ (R01773, EC 1.1.1.3). Catalysed by homoserine dehydrogenase: hom (SIR_0675).
L-Homoserine <=> L-Aspartate 4-semialdehyde. L-Homoserine + NADP+ <=> L-Aspartate 4-semialdehyde + NADPH + H+ (R01775, EC 1.1.1.3). Catalysed by homoserine dehydrogenase: hom.
(S)-Lactate <=> Pyruvate. (S)-Lactate + NAD+ <=> Pyruvate + NADH + H+ (R00703, EC 1.1.1.27). Catalysed by L-lactate dehydrogenase: ldh (SIR_0813).
(S)-Lactate <=> (S)-Malate. (S)-Malate <=> (S)-Lactate + CO2 (R11074, EC 4.1.1.101). Catalysed by malolactic enzyme: mleS (SIR_0584).
N-Succinyl-LL-2,6-diaminoheptanedioate <=> LL-2,6-Diaminoheptanedioate. N-Succinyl-LL-2,6-diaminoheptanedioate + H2O <=> Succinate + LL-2,6-Diaminoheptanedioate (R02734, EC 3.5.1.18). Catalysed by succinyl-diaminopimelate desuccinylase: SIR_1452.
meso-2,6-Diaminoheptanedioate <=> L-Lysine. meso-2,6-Diaminoheptanedioate <=> L-Lysine + CO2 (R00451, EC 4.1.1.20). Catalysed by diaminopimelate decarboxylase: lysA (SIR_0371).
D-Fructose <=> D-Fructose 1-phosphate. Protein N(pi)-phospho-L-histidine + D-Fructose <=> Protein histidine + D-Fructose 1-phosphate (R03232, EC 2.7.1.202). Catalysed by fructose PTS system EIIBC or EIIC component: fruA (SIR_0511).
2,3,4,5-Tetrahydrodipicolinate <=> (2S,4S)-4-Hydroxy-2,3,4,5-tetrahydrodipicolinate. 2,3,4,5-Tetrahydrodipicolinate + NAD+ + H2O <=> (2S,4S)-4-Hydroxy-2,3,4,5-tetrahydrodipicolinate + NADH + H+ (R04198, EC 1.17.1.8). Catalysed by 4-hydroxy-tetrahydrodipicolinate reductase: dapB (SIR_0514).
2,3,4,5-Tetrahydrodipicolinate <=> (2S,4S)-4-Hydroxy-2,3,4,5-tetrahydrodipicolinate. 2,3,4,5-Tetrahydrodipicolinate + NADP+ + H2O <=> (2S,4S)-4-Hydroxy-2,3,4,5-tetrahydrodipicolinate + NADPH + H+ (R04199, EC 1.17.1.8). Catalysed by 4-hydroxy-tetrahydrodipicolinate reductase: dapB.
2,3,4,5-Tetrahydrodipicolinate <=> N-Succinyl-2-L-amino-6-oxoheptanedioate. Succinyl-CoA + 2,3,4,5-Tetrahydrodipicolinate + H2O <=> CoA + N-Succinyl-2-L-amino-6-oxoheptanedioate (R04365, EC 2.3.1.117). Catalysed by 2,3,4,5-tetrahydropyridine-2,6-dicarboxylate N-succinyltransferase: dapD (SIR_1685).
trans-3-Chloro-2-propene-1-ol <=> trans-3-Chloroallyl aldehyde. trans-3-Chloro-2-propene-1-ol + NAD+ <=> trans-3-Chloroallyl aldehyde + NADH + H+ (R05233, EC 1.1.1.1). Catalysed by acetaldehyde dehydrogenase / alcohol dehydrogenase: adhE; alcohol dehydrogenase, propanol-preferring: adhP.
cis-3-Chloro-2-propene-1-ol <=> cis-3-Chloroallyl aldehyde. cis-3-Chloro-2-propene-1-ol + NAD+ <=> cis-3-Chloroallyl aldehyde + NADH + H+ (R05234, EC 1.1.1.1). Catalysed by acetaldehyde dehydrogenase / alcohol dehydrogenase: adhE; alcohol dehydrogenase, propanol-preferring: adhP.
1-Hydroxymethylnaphthalene <=> 1-Naphthaldehyde. 1-Hydroxymethylnaphthalene + NAD+ <=> 1-Naphthaldehyde + NADH + H+ (R06917, EC 1.1.1.1). Catalysed by acetaldehyde dehydrogenase / alcohol dehydrogenase: adhE; alcohol dehydrogenase, propanol-preferring: adhP.
(2-Naphthyl)methanol <=> 2-Naphthaldehyde. (2-Naphthyl)methanol + NAD+ <=> 2-Naphthaldehyde + NADH + H+ (R06927, EC 1.1.1.1). Catalysed by acetaldehyde dehydrogenase / alcohol dehydrogenase: adhE; alcohol dehydrogenase, propanol-preferring: adhP.

Modules complete in this genome
Pentose phosphate pathway, oxidative phase, glucose-6P => ribulose-5P (M00006)
Ascorbate degradation, ascorbate => D-xylulose-5P (M00550)
Phosphate acetyltransferase-acetate kinase pathway, acetyl-CoA => acetate (M00579)
